# Chlorocyclohexane and chlorobenzene degradation - Erwinia amylovora CFBP1430
KEGG pathway eam00361
Organism: Erwinia amylovora CFBP1430 (Prokaryotes > Bacteria > Enterobacteria > Erwinia)
Genes are placed on KEGG's reference pathway by orthology. The organism may not use every step.
Class: Metabolism > Xenobiotics biodegradation and metabolism

[Reactions]
  2,5-Dichloro-carboxymethylenebut-2-en-4-olide => 2,5-Dichloro-4-oxohex-2-enedioate. 2,5-Dichloro-carboxymethylenebut-2-en-4-olide + H2O <=> 2,5-Dichloro-4-oxohex-2-enedioate (R06835, EC 3.1.1.45). Catalysed by carboxymethylenebutenolidase: dlhH (EAMY_0209).
  cis-2-Chloro-4-carboxymethylenebut-2-en-1,4-olide => 2-Chloromaleylacetate. cis-2-Chloro-4-carboxymethylenebut-2-en-1,4-olide + H2O <=> 2-Chloromaleylacetate (R05511, EC 3.1.1.45). Catalysed by carboxymethylenebutenolidase: dlhH.
  trans-4-Carboxymethylenebut-2-en-4-olide => 2-Maleylacetate. trans-4-Carboxymethylenebut-2-en-4-olide + H2O <=> 2-Maleylacetate (R06838, EC 3.1.1.45). Catalysed by carboxymethylenebutenolidase: dlhH.
  cis-4-Carboxymethylenebut-2-en-4-olide => 2-Maleylacetate. cis-4-Carboxymethylenebut-2-en-4-olide + H2O <=> 2-Maleylacetate (R03893, EC 3.1.1.45). Catalysed by carboxymethylenebutenolidase: dlhH.
  Protoanemonin => cis-Acetylacrylate. Protoanemonin + H2O <=> cis-Acetylacrylate (R05510, EC 3.1.1.45). Catalysed by carboxymethylenebutenolidase: dlhH.
  2,3,5-Trichlorodienelactone => 2,3,5-Trichloromaleylacetate. 2,3,5-Trichlorodienelactone + H2O <=> 2,3,5-Trichloromaleylacetate (R09136, EC 3.1.1.45). Catalysed by carboxymethylenebutenolidase: dlhH.
